One subsystem of Saccharomyces cerevisiae-O-971.67342882049 (SandraCastilloPriego/CarveFungi), a genome-scale metabolic model of Saccharomyces cerevisiae: 3 reactions and 3 genes.
The model file names no subsystems; reactions are grouped by the subsystem or pathway that their identifiers have in BiGG, VMH, KEGG or MetaCyc, so a group may be only a fragment of its pathway.

1. adenosine 3'.5'-bisphosphate.sulfite:oxidized-thioredoxin oxidoreductase (3'-phosphoadenosine-5'-phosphosulfate -forming) (1.8.4.8)
   3'-phosphonato-5'-adenylyl sulfate(4-) + reduced thioredoxin => adenosine 3',5'-bismonophosphate(4-) + sulfite + oxidized thioredoxin  (cytosol)
   Genes: NP_015493.1

2. hydrogen-sulfide:NADP+ oxidoreductase (1.8.1.2)
   5 H+ + 3 NADPH(4-) + sulfite => 3 H2O + hydrogen sulfide + 3 NADP(3-)  (cytosol)
   Genes: NP_116579.1

3. 3'-phospho-5'-adenylyl sulfate 3'-phosphohydrolase (3.1.3.7)
   H2O + 3'-phosphonato-5'-adenylyl sulfate(4-) => 5'-adenylyl sulfate(2-) + phosphate  (cytosol)
   Genes: NP_014577.1

Genes: NP_116579.1, NP_015493.1, NP_014577.1

Subsystem: Sulfur metabolism